"Alanine, aspartate and glutamate metabolism" in an organism or community that the file does not name
Subsystem of iCbes, Genome-scale metabolic model of Cladicellulosiruptor bescii (zhanglab/GEM-iCbes), a genome-scale metabolic model of an organism or community that the file does not name. It holds 6 reactions and 18 genes.

1. L-Glutamate:NADP+ oxidoreductase (transaminating) (R00114), EC 1.4.1.13
   NADPH + 2-Oxoglutarate + L-Glutamine + H+ → NADP+ + 2 L-Glutamate  (cytosol)
   Genes: Athe_2360 or Athe_2034

2. L-alanine transaminase (R00258), EC 2.6.1.2
   2-Oxoglutarate + L-Alanine ⇌ Pyruvate + L-Glutamate  (cytosol)

3. L-aspartate:L-glutamine amido-ligase (AMP-forming) (R00578), EC 6.3.5.4
   H2O + ATP + L-Aspartate + L-Glutamine ⇌ Diphosphate + AMP + L-Glutamate + H+ + L-Asparagine  (cytosol)
   Genes: Athe_1539

4. L-glutamine:D-fructose-6-phosphate isomerase (deaminating) (R00768), EC 2.6.1.16
   L-Glutamine + D-Fructose 6-phosphate ⇌ L-Glutamate + D-Glucosamine 6-phosphate  (cytosol)
   Genes: Athe_2323

5. L-glutamine amidohydrolase (R00256), EC 1.4.1.13, 1.4.7.1, 3.5.1.2, 3.5.1.38, 4.3.3.6, 6.3.4.2, 6.3.5.2, 6.3.5.4, 6.3.5.5
   H2O + L-Glutamine → Ammonia + L-Glutamate + H+  (cytosol)
   Genes: (Athe_1785 and Athe_1784) or Athe_1432 or Athe_1539 or (Athe_2360 and Athe_2034) or Athe_0078 or ((Athe_1378 or Athe_1541) and Athe_1540) or (Athe_1908 and Athe_1909) or (Athe_1475 and Athe_1473) or Athe_1450 or Athe_0223

6. L-aspartate ammonia-lyase (fumarate-forming) (R00490), EC 4.3.1.1
   L-Aspartate ⇌ Ammonia + H+ + Fumarate  (cytosol)
   Genes: Athe_0474
   Evidence: PMID 21661762
   Note: "Athe_0474 has 98% coverage and 50.11% identity to aspartate ammonia lyases from Bacillus sp. YM55-1, which is confirmed catalyzing the reversible deamination of L-aspartate into fumarate and ammonia."

Genes: Athe_2360, Athe_2034, Athe_1785, Athe_1784, Athe_1432, Athe_1539, Athe_0078, Athe_1378, Athe_1541, Athe_1540, Athe_1908, Athe_1909, Athe_1475, Athe_1473, Athe_1450, Athe_0223, Athe_0474, Athe_2323